One subsystem of akk_GCF_018847155.1 (Zhangjyfree/fast-mic-manuscript), a genome-scale metabolic model of an organism or community that the file does not name: 3 reactions and 3 genes.

1. malonyl-CoA carboxy-lyase (acetyl-CoA-forming), EC 4.1.1.9
   H+ + Malonyl-CoA -> CO2 + Acetyl-CoA  (cytosol)
   Genes: NZ_CP072024_1_376

2. Methylmalonyl-CoA carboxy-lyase, EC 4.1.1.9
   Methylmalonyl-CoA -> CO2 + Propionyl-CoA  (cytosol)
   Genes: (NZ_CP072024_1_267 and NZ_CP072024_1_270) or NZ_CP072024_1_376

3. methylmalonyl-CoA carboxy-lyase, EC 4.1.1.9
   H+ + L-methylmalonyl-CoA -> CO2 + Propionyl-CoA  (cytosol)
   Genes: (NZ_CP072024_1_267 and NZ_CP072024_1_270) or NZ_CP072024_1_376

Genes: NZ_CP072024_1_376, NZ_CP072024_1_267, NZ_CP072024_1_270

Subsystem: tetracenomycin C biosynthesis